One subsystem of lane122s000518_bin.1.p (franciscozorrilla/soil_auxo), a genome-scale metabolic model of an organism or community that the file does not name: 81 reactions and 67 genes.
The model file names no subsystems; reactions are grouped by the subsystem or pathway that their identifiers have in BiGG, VMH, KEGG or MetaCyc, so a group may be only a fragment of its pathway.

reaction | equation | compartment | EC | gene rule | PMID
S-Propane-1,2-diol facilitated transport | (S)-Propane-1,2-diol [extracellular space] <-> (S)-Propane-1,2-diol [cytosol] | several | - | NODE_1_length_588375_cov_128_804852_257 | -
5-dehydro-D-gluconate reductase | 5-Dehydro-D-gluconate + H+ + NADPH -> D-Gluconate + NADP+ | cytosol | 1.1.1.69 | NODE_3_length_273681_cov_153_812664_140 | -
Gluconokinase | ATP + D-Gluconate -> 6-Phospho-D-gluconate + ADP + H+ | cytosol | 2.7.1.12 | NODE_5_length_199637_cov_119_246838_40 or NODE_9_length_190118_cov_125_952295_65 | -
N-acetyl-D-glucosamine 1-phosphatase (periplasm) | N-Acetyl-D-glucosamine 1-phosphate + H2O -> N-Acetyl-D-glucosamine + Phosphate | periplasm | 3.1.3.10 | - | -
N-acetylglucosamine-6-phosphate deacetylase | N-Acetyl-D-glucosamine 6-phosphate + H2O -> Acetate + D-Glucosamine 6-phosphate | cytosol | 3.5.1.25 | - | -
Glucosamine-6-phosphate deaminase | D-Glucosamine 6-phosphate + H2O -> D-Fructose 6-phosphate + Ammonium | cytosol | 3.5.99.6 | NODE_11_length_182130_cov_123_929619_91 | -
D-fructose 6-phosphate phosphatase | D-Fructose 6-phosphate + H2O -> D-Fructose + Phosphate | cytosol | - | NODE_7_length_190518_cov_130_448092_150 | -
Hexokinase (D-fructose:ATP) | ATP + D-Fructose -> ADP + D-Fructose 6-phosphate + H+ | cytosol | 2.7.1.1, 2.7.1.4 | NODE_10_length_183743_cov_134_792825_63 or NODE_26_length_38248_cov_132_153808_32 or NODE_2_length_408320_cov_140_711564_344 | -
Mannitol-1-phosphate 5-dehydrogenase | D-Mannitol 1-phosphate + NAD+ <-> D-Fructose 6-phosphate + H+ + NADH | cytosol | 1.1.1.17 | NODE_17_length_123976_cov_125_242859_21 | -
Mannose-6-phosphate isomerase | D-Mannose 6-phosphate <-> D-Fructose 6-phosphate | cytosol | 5.3.1.8 | NODE_1_length_588375_cov_128_804852_253 | -
Xylose isomerase | D-Glucose <-> D-Fructose | cytosol | 5.3.1.5 | NODE_18_length_115618_cov_124_087675_53 | -
Alcohol dehydrogenase (butanol) | Butanol + NAD+ <-> Butanal + H+ + NADH | cytosol | 1.1.1.- | NODE_32_length_17577_cov_138_458743_5 | -
Aldehyde dehydrogenase (butanal, NAD) | Butanal + H2O + NAD+ -> Butyrate (n-C4:0) + 2 H+ + NADH | cytosol | - | NODE_15_length_143756_cov_121_829537_119 | -
Acetyl-CoA:butyrate-CoA transferase | Acetyl-CoA + Butyrate (n-C4:0) -> Acetate + Butanoyl-CoA | cytosol | 2.8.3.8 | NODE_14_length_144254_cov_135_226811_45 | -
Aldehyde dehydrogenase (phenylacetaldehyde, NAD) | H2O + NAD+ + Phenylacetaldehyde <-> 2 H+ + NADH + Phenylacetic acid | cytosol | 1.2.1.39, 1.2.1.5 | NODE_14_length_144254_cov_135_226811_100 | -
Aldehyde dehydrogenase (propanal, NADP) | H2O + NADP+ + Propanal -> 2 H+ + NADPH + Propionate (n-C3:0) | cytosol | - | NODE_3_length_273681_cov_153_812664_40 | -
Propionate kinase | ADP + Propanoyl phosphate <-> ATP + Propionate (n-C3:0) | cytosol | 2.7.2.15 | - | -
Allantoate amidohydrolase | Allantoate + 2 H2O + 2 H+ -> CO2 + 2 Ammonium + (-)-Ureidoglycolate | cytosol | 3.5.3.9 | NODE_2_length_408320_cov_140_711564_260 or NODE_3_length_273681_cov_153_812664_208 | -
L-arabinose isomerase | L-Arabinose <-> L-Ribulose | cytosol | 5.3.1.4, 5.3.1.5 | NODE_7_length_190518_cov_130_448092_91 | -
L-ribulokinase (L-ribulose) | ATP + L-Ribulose -> ADP + H+ + L-Ribulose 5-phosphate | cytosol | 2.7.1.16 | NODE_7_length_190518_cov_130_448092_90 | -
L-ribulose-phosphate 4-epimerase | L-Ribulose 5-phosphate <-> D-Xylulose 5-phosphate | cytosol | 5.1.3.4 | NODE_7_length_190518_cov_130_448092_89 | -
6-phospho-beta-glucosidase | 6-Phospho-beta-D-glucosyl-(1,4)-D-glucose + H2O -> D-Glucose 6-phosphate + D-Glucose | cytosol | - | NODE_5_length_199637_cov_119_246838_28 | -
3,5-cyclic-nucleotide phosphodiesterase | Cyclic diguanosine monophosphate + H2O -> 5-Phosphoguanylyl(3->5)guanosine + H+ | cytosol | - | NODE_1_length_588375_cov_128_804852_111 or NODE_1_length_588375_cov_128_804852_244 or NODE_20_length_89008_cov_125_962117_18 or NODE_3_length_273681_cov_153_812664_103 or NODE_6_length_199475_cov_120_444864_27 | -
Cytidine hydrolase | Cytidine + H2O -> Cytosine + D-Ribose | cytosol | 3.2.2.3, 3.2.2.8 | NODE_21_length_82583_cov_131_358580_52 | -
Ribokinase | ATP + D-Ribose -> ADP + H+ + Alpha-D-Ribose 5-phosphate | cytosol | 2.7.1.15 | NODE_14_length_144254_cov_135_226811_93 | -
Ribose 5-phosphate phosphatase | H2O + Alpha-D-Ribose 5-phosphate -> Phosphate + D-Ribose | cytosol | - | NODE_7_length_190518_cov_130_448092_150 | -
Dihydroxyacetone phosphotransferase | Dihydroxyacetone + Phosphoenolpyruvate -> Dihydroxyacetone phosphate + Pyruvate | cytosol | 2.7.1.121 | NODE_13_length_166514_cov_121_423716_26 and NODE_21_length_82583_cov_131_358580_47 | -
Glycerol-3-phosphate dehydrogenase (NADP) | Glycerol 3-phosphate + NADP+ <-> Dihydroxyacetone phosphate + H+ + NADPH | cytosol | 1.1.1.94 | NODE_13_length_166514_cov_121_423716_15 | -
Rhamnulose-1-phosphate aldolase | L-Rhamnulose 1-phosphate <-> Dihydroxyacetone phosphate + L-Lactaldehyde | cytosol | 4.1.2.19 | - | -
Lactaldehyde dehydrogenase | H2O + L-Lactaldehyde + NAD+ -> 2 H+ + L-Lactate + NADH | cytosol | 1.2.1.22 | NODE_15_length_143756_cov_121_829537_119 | -
2-dehydro-3-deoxy-6-phosphogalactonate aldolase | 2-Dehydro-3-deoxy-D-galactonate 6-phosphate <-> Glyceraldehyde 3-phosphate + Pyruvate | cytosol | 4.1.2.21, 4.1.2.55 | NODE_24_length_44789_cov_149_077831_11 | -
2,4-dihydroxyhept-2-ene-1,7-dioic acid aldolase | 2,4-Dihydroxyhept-2-enedioate -> Pyruvate + Succinic semialdehyde | cytosol | 4.1.2.52 | NODE_11_length_182130_cov_123_929619_104 | -
2,5-diketo-D-gluconate reductase | 2,5-diketo-D-gluconate + H+ + NADPH -> 2-Dehydro-L-gulonate + NADP+ | cytosol | - | NODE_9_length_190118_cov_125_952295_33 | -
2-Dehydro-L-gulonate reductase to gluconate (NADPH) | 2-Dehydro-L-gulonate + H+ + NADPH -> D-Gluconate + NADP+ | cytosol | - | - | -
Deoxyribokinase | ATP + Deoxyribose -> 2-Deoxy-D-ribose 5-phosphate + ADP + H+ | cytosol | 2.7.1.15 | - | -
Deoxyribose-phosphate aldolase | 2-Deoxy-D-ribose 5-phosphate -> Acetaldehyde + Glyceraldehyde 3-phosphate | cytosol | 4.1.2.4 | NODE_15_length_143756_cov_121_829537_120 | -
Aldehyde dehydrogenase (acetaldehyde, NAD) | Acetaldehyde + H2O + NAD+ -> Acetate + 2 H+ + NADH | cytosol | 1.2.1.3, 1.2.1.5 | NODE_15_length_143756_cov_121_829537_118 or NODE_15_length_143756_cov_121_829537_119 | -
Aldehyde dehydrogenase (acetaldehyde, NADP) | Acetaldehyde + H2O + NADP+ -> Acetate + 2 H+ + NADPH | cytosol | 1.2.1.-, 1.2.1.4, 1.2.1.5 | NODE_3_length_273681_cov_153_812664_40 | -
D-fructose 1-phosphate phosphatase | D-Fructose 1-phosphate + H2O -> D-Fructose + Phosphate | cytosol | - | - | -
Beta-fructofuranosidase | H2O + Sucrose 6-phosphate -> D-Fructose + D-Glucose 6-phosphate | cytosol | 3.2.1.26 | NODE_2_length_408320_cov_140_711564_345 or NODE_2_length_408320_cov_140_711564_346 | -
Formyl-CoA Transferase | Formyl-CoA(4-) + Oxalate <-> Formate + Oxalyl-CoA | cytosol | 2.8.3.16 | NODE_14_length_144254_cov_135_226811_78 | -
Glycerol-3-phosphatase | Glycerol 3-phosphate + H2O -> Glycerol + Phosphate | cytosol | 3.1.3.2, 3.1.3.21 | NODE_7_length_190518_cov_130_448092_150 | -
Galactonate dehydratase | D-Galactonate -> 2-Dehydro-3-deoxy-D-galactonate + H2O | cytosol | 4.2.1.140, 4.2.1.6 | NODE_5_length_199637_cov_119_246838_39 | -
2-dehydro-3-deoxygalactonokinase | 2-Dehydro-3-deoxy-D-galactonate + ATP -> 2-Dehydro-3-deoxy-D-galactonate 6-phosphate + ADP + H+ | cytosol | 2.7.1.178, 2.7.1.58 | - | -
A-galactosidase (melibiose) | H2O + Melibiose -> D-Galactose + D-Glucose | cytosol | 3.2.1.22 | NODE_10_length_183743_cov_134_792825_66 or NODE_15_length_143756_cov_121_829537_86 or NODE_31_length_17847_cov_113_790996_6 | -
Galactokinase | ATP + D-Galactose <-> ADP + Alpha-D-Galactose 1-phosphate + H+ | cytosol | 2.7.1.6 | NODE_4_length_202668_cov_128_744786_37 | -
UDPglucose--hexose-1-phosphate uridylyltransferase | Alpha-D-Galactose 1-phosphate + UDPglucose <-> D-Glucose 1-phosphate + UDPgalactose | cytosol | 2.7.7.12 | - | -
UDPglucose 4-epimerase | UDPglucose <-> UDPgalactose | cytosol | 5.1.3.2 | NODE_4_length_202668_cov_128_744786_28 or NODE_4_length_202668_cov_128_744786_34 | -
Glycolate oxidase | Glycolate + Menaquinone 8 -> Glyoxylate + Menaquinol 8 | cytosol | - | NODE_22_length_74155_cov_119_294986_41 | -
Glucuronate isomerase (D-glucuronate) | D-Glucuronate <-> D-Fructuronate | cytosol | 5.3.1.12 | NODE_5_length_199637_cov_119_246838_37 | -
Mannonate oxidoreductase | D-Mannonate + NAD+ <-> D-Fructuronate + H+ + NADH | cytosol | 1.1.1.57 | NODE_5_length_199637_cov_119_246838_38 | -
Glucuronate isomerase (D-galacturonate) | D-Galacturonate <-> D-Tagaturonate | cytosol | 5.3.1.12 | NODE_5_length_199637_cov_119_246838_37 | -
3-hydroxyadipyl-CoA dehydrogenase (NAD+) | (3S)-3-Hydroxyadipyl-CoA + NAD+ <-> H+ + NADH + 3-Oxoadipyl-CoA | cytosol | 1.1.1.157, 1.1.1.35 | - | -
3-phosphohydroxypyruvate phosphatase | 3-Phosphohydroxypyruvate + H2O -> Hydroxypyruvate + Phosphate | cytosol | - | - | -
Hydroxypyruvate reductase (NADH) | H+ + Hydroxypyruvate + NADH -> (R)-Glycerate + NAD+ | cytosol | 1.1.1.26, 1.1.1.29, 1.1.1.81 | NODE_3_length_273681_cov_153_812664_219 | -
Acetyl-CoA:hexanoate-CoA transferase | Acetyl-CoA + Hexanoate (n-C6:0) -> Acetate + Hexanoyl-CoA (n-C6:0CoA) | cytosol | 2.8.3.8 | NODE_14_length_144254_cov_135_226811_45 | -
B-galactosidase | H2O + Lactose -> D-Galactose + D-Glucose | cytosol | 3.2.1.108, 3.2.1.23 | NODE_10_length_183743_cov_134_792825_87 or NODE_21_length_82583_cov_131_358580_26 or NODE_2_length_408320_cov_140_711564_12 or NODE_31_length_17847_cov_113_790996_5 or NODE_4_length_202668_cov_128_744786_16 | -
B-galactosidase | H2O + Lactose -> D-Galactose + D-Glucose | periplasm | 3.2.1.108, 3.2.1.23 | NODE_1_length_588375_cov_128_804852_100 | -
3-Methylbutanoyl-CoA:(acceptor) 2,3-oxidoreductase | FAD + Isovaleryl-CoA <-> 3-Methylbut-2-enoyl-CoA + FADH2 | cytosol | 1.3.8.4, 1.3.8.7, 1.3.99.10 | NODE_8_length_190419_cov_124_194287_16 | -
D-mannonate hydrolyase | D-Mannonate -> 2-Dehydro-3-deoxy-D-gluconate + H2O | cytosol | 4.2.1.8 | - | -
2-dehydro-3-deoxygluconokinase | 2-Dehydro-3-deoxy-D-gluconate + ATP -> 2-Dehydro-3-deoxy-D-gluconate 6-phosphate + ADP + H+ | cytosol | 2.7.1.178, 2.7.1.45 | NODE_24_length_44789_cov_149_077831_12 | -
Maltose trehalose isomerase | Trehalose <-> Maltose | cytosol | 5.4.99.16 | NODE_1_length_588375_cov_128_804852_299 | -
Amylomaltase (maltohexaose) | Maltose + Maltohexaose -> D-Glucose + Maltoheptaose | cytosol | 2.4.1.25 | - | -
Maltodextrin glucosidase (maltoheptaose) | H2O + Maltoheptaose -> D-Glucose + Maltohexaose | cytosol | 3.2.1.20 | NODE_15_length_143756_cov_121_829537_84 or NODE_31_length_17847_cov_113_790996_6 | -
Maltodextrin glucosidase (maltohexaose) | H2O + Maltohexaose -> D-Glucose + Maltopentaose | cytosol | 3.2.1.20 | NODE_15_length_143756_cov_121_829537_84 or NODE_31_length_17847_cov_113_790996_6 | -
Maltodextrin glucosidase (maltopentaose) | H2O + Maltopentaose -> D-Glucose + Maltotetraose | cytosol | 3.2.1.20, 3.2.1.74 | NODE_15_length_143756_cov_121_829537_84 or NODE_31_length_17847_cov_113_790996_6 | -
Maltodextrin glucosidase (maltotetraose) | H2O + Maltotetraose -> D-Glucose + Maltotriose | cytosol | - | NODE_15_length_143756_cov_121_829537_84 or NODE_31_length_17847_cov_113_790996_6 | -
Maltodextrin glucosidase (maltotriose) | H2O + Maltotriose -> D-Glucose + Maltose | cytosol | 3.2.1.20 | NODE_15_length_143756_cov_121_829537_84 or NODE_31_length_17847_cov_113_790996_6 | -
2-oxopent-4-enoate hydratase | H2O + 2-Oxopent-4-enoate -> 4-Hydroxy-2-oxopentanoate | cytosol | 4.2.1.80 | NODE_11_length_182130_cov_123_929619_105 | -
4-hydroxy-2-oxopentanoate aldolase | 4-Hydroxy-2-oxopentanoate -> Acetaldehyde + Pyruvate | cytosol | 4.1.2.n4, 4.1.3.39 | - | -
Phosphate acetyltransferase | Phosphate + Propanoyl-CoA -> CoA + Propanoyl phosphate | cytosol | 2.3.1.222, 2.3.1.8 | - | -
L-rhamnose isomerase | L-Rhamnose <-> L-Rhamnulose | cytosol | 5.3.1.14 | NODE_21_length_82583_cov_131_358580_17 | -
Rhamnulokinase | ATP + L-Rhamnulose -> ADP + H+ + L-Rhamnulose 1-phosphate | cytosol | 2.7.1.5 | NODE_21_length_82583_cov_131_358580_14 | -
Sucrose hydrolyzing enzyme | H2O + Sucrose -> D-Fructose + D-Glucose | cytosol | 2.4.1.10, 2.4.1.4, 2.4.1.9, 3.2.1.10, 3.2.1.20, 3.2.1.26, 3.2.1.48 | NODE_15_length_143756_cov_121_829537_84 or NODE_2_length_408320_cov_140_711564_345 or NODE_2_length_408320_cov_140_711564_346 | -
Trehalose-6-phosphate hydrolase | H2O + Alpha,alpha'-Trehalose 6-phosphate -> D-Glucose 6-phosphate + D-Glucose | cytosol | 3.2.1.122, 3.2.1.93 | NODE_15_length_143756_cov_121_829537_84 | -
Uridine hydrolase | H2O + Uridine -> D-Ribose + Uracil | cytosol | 3.2.2.3 | NODE_21_length_82583_cov_131_358580_52 | -
Acyl-CoA dehydrogenase (pentanoyl-CoA) | FAD + Pentanoyl-CoA <-> FADH2 + Pent-2-enoyl-CoA | cytosol | - | NODE_6_length_199475_cov_120_444864_32 | -
Xylose isomerase | D-Xylose <-> D-Xylulose | cytosol | 5.3.1.5 | NODE_18_length_115618_cov_124_087675_53 | -
Xylulokinase | ATP + D-Xylulose -> ADP + H+ + D-Xylulose 5-phosphate | cytosol | 2.7.1.17 | NODE_18_length_115618_cov_124_087675_52 | -
Hexokinase (D-mannose:ATP) | ATP + D-Mannose -> ADP + H+ + D-Mannose 6-phosphate | cytosol | 2.7.1.1, 2.7.1.7 | NODE_10_length_183743_cov_134_792825_63 | -
Mannose 6-phosphate phosphatase | H2O + D-Mannose 6-phosphate -> D-Mannose + Phosphate | cytosol | - | NODE_7_length_190518_cov_130_448092_150 | -

Subsystem: Alternate Carbon Metabolism